Phenylalanine, tyrosine and tryptophan biosynthesis in Yarrowia lipolytica
Subsystem of Genome-scale model of Yarrowia lipolytica W29 (yhong075-sketch/iyali26_gem), a genome-scale metabolic model of Yarrowia lipolytica. It holds 26 reactions and 20 genes.

reaction | equation | compartment | EC | gene rule | PMID
R17: 2-deoxy-D-arabino-heptulosonate 7-phosphate synthetase | H2O + D-erythrose 4-phosphate + phosphoenolpyruvate → 7-phospho-2-dehydro-3-deoxy-D-arabino-heptonic acid + phosphate + 3 H+_p+1 | mitochondria | 2.5.1.54 | YALI1_B26153g [YALI1B26153g] or YALI1_C09308g [YALI1C09308g] | - Closed in the default model.
R38: 3-deoxy-D-arabino-heptulosonate 7-phosphate synthetase | H2O + D-erythrose 4-phosphate + phosphoenolpyruvate → phosphate + 7-phospho-2-dehydro-3-deoxy-D-arabino-heptonic acid + 3 H+_p+1 | cytoplasm | 2.5.1.54 | YALI1_B26153g [YALI1B26153g] or YALI1_B29243g [YALI1B29243g] or YALI1_C09308g [YALI1C09308g] | -
R36: 3-dehydroquinate synthase | 7-phospho-2-dehydro-3-deoxy-D-arabino-heptonic acid + 3 H+_p+1 → phosphate + 3-dehydroquinate | cytoplasm | 4.2.3.4 | COBRAProtein41 [YALI1F16984g] | -
R35: 3-dehydroquinate dehydratase | 3-dehydroquinate → H2O + 3-dehydroshikimate | cytoplasm | 4.2.1.10, 1.1.1.25, 2.5.1.19, 2.7.1.71, 4.2.3.4 | COBRAProtein41 [YALI1F16984g] | -
R724: shikimate dehydrogenase | H+_p+1 + NADPH + 3-dehydroshikimate → NADP(+)_C21H28N7O17P3 + shikimate | cytoplasm | 1.1.1.25 | COBRAProtein41 [YALI1F16984g] | -
R671: prephenate dehydrogenase (NADP) | NADP(+)_C21H28N7O17P3 + prephenate → NADPH + CO2 + 3-(4-hydroxyphenyl)pyruvate + H+_p+1 | cytoplasm | 1.3.1.13, 1.3.1.78 | YALI1_F23441g [YALI1F23441g] or YALI1_E11370g [YALI1E11370g] | -
R147: anthranilate phosphoribosyltransferase | PRPP + anthranilate + 2 H+_p+1 → diphosphate + N-(5-phospho-beta-D-ribosyl)anthranilate | cytoplasm | 2.4.2.18 | YALI1_D35787g [YALI1D35787g] | -
R655: phosphoribosylanthranilate isomerase | N-(5-phospho-beta-D-ribosyl)anthranilate + 3 H+_p+1 → 1-(2-carboxyphenylamino)-1-deoxy-D-ribulose 5-phosphate | cytoplasm | 5.3.1.24 | YALI1_B10130g [YALI1B10130g] | -
R418: indole-3-glycerol-phosphate synthase | 1-(2-carboxyphenylamino)-1-deoxy-D-ribulose 5-phosphate → 2 H+_p+1 + H2O + CO2 + 1-C-(indol-3-yl)glycerol 3-phosphate | cytoplasm | 4.1.1.48, 4.1.3.27 | YALI1_D13963g [YALI1D13963g] | -
R215: chorismate synthase | 5-O-(1-carboxyvinyl)-3-phosphoshikimic acid + 4 H+_p+1 → phosphate + chorismate | cytoplasm | 4.2.3.5 | YALI1_D22237g [YALI1D22237g] | -
R148: anthranilate synthase | chorismate + L-glutamine → pyruvate + L-glutamate + anthranilate | cytoplasm | 4.1.3.27, 4.1.1.48 | YALI1_E17754g [YALI1E17754g] and YALI1_D13963g [YALI1D13963g] | -
R1379: phenylalanine transaminase | pyruvate + L-phenylalanine ⇌ L-alanine + keto-phenylpyruvate + H+_p+1 | cytoplasm | 2.6.1.1, 2.6.1.5, 2.6.1.57, 2.6.1.9 | YALI1_C06681g [YALI1C06681g] | -
R624: phenylalanine transaminase | 2-oxoglutarate + L-phenylalanine ⇌ L-glutamate + keto-phenylpyruvate + H+_p+1 | cytoplasm | 2.6.1.5, 2.6.1.57 | YALI1_E24922g [YALI1E24922g] | -
R1960: fumarylacetoacetase | H2O + 4-fumaryl-acetoacetate + H+_p+1 → fumarate + acetoacetate | cytoplasm | 3.7.1.2 | COBRAProtein978 [YALI1D36215g] | -
R773: tyrosine transaminase | L-glutamate + 3-(4-hydroxyphenyl)pyruvate ⇌ 2-oxoglutarate + L-tyrosine | cytoplasm | 2.6.1.5, 2.6.1.57 | YALI1_E24922g [YALI1E24922g] | -
R1381: tyrosine transaminase | L-alanine + 3-(4-hydroxyphenyl)pyruvate ⇌ pyruvate + L-tyrosine | cytoplasm | 2.6.1.12, 2.6.1.58 | YALI1_C06681g [YALI1C06681g] | -
R1380: tryptophan transaminase | L-tryptophan + keto-phenylpyruvate → L-phenylalanine + indole-3-pyruvate | cytoplasm | 2.6.1.27 | YALI1_C06681g [YALI1C06681g] | -
R214: chorismate mutase | chorismate → prephenate | cytoplasm | 5.4.99.5 | YALI1_E20751g [YALI1E20751g] | -
R670: prephenate dehydratase | prephenate → H+_p+1 + H2O + CO2 + keto-phenylpyruvate | cytoplasm | 4.2.1.51 | YALI1_B22549g [YALI1B22549g] | -
R769: tryptophan synthase (indoleglycerol phosphate) | L-serine + 1-C-(indol-3-yl)glycerol 3-phosphate → H2O + glyceraldehyde 3-phosphate + L-tryptophan | cytoplasm | 4.2.1.20 | YALI1_F32232g [YALI1F32232g] | -
R1957: 4-hydroxyphenylpyruvate dioxygenase | oxygen + 3-(4-hydroxyphenyl)pyruvate → CO2 + homogentisate + H+_p+1 | cytoplasm | 1.13.11.27 | COBRAProtein977 [YALI1B28454g] | -
R1958: homogentisate 1,2-dioxygenase | oxygen + homogentisate → H+_p+1 + 4-maleyl-acetoacetate | cytoplasm | 1.13.11.5 | - | -
R1959: maleylacetoacetate isomerase | 4-maleyl-acetoacetate ⇌ 4-fumaryl-acetoacetate | cytoplasm | 5.2.1.2 | - | -
R725: shikimate kinase | ATP + shikimate → 3 H+_p+1 + 3-phosphoshikimic acid + ADP | cytoplasm | 2.7.1.71 | COBRAProtein41 [YALI1F16984g] | -
R47: 3-phosphoshikimate 1-carboxyvinyltransferase | phosphoenolpyruvate + 3-phosphoshikimic acid → phosphate + 5-O-(1-carboxyvinyl)-3-phosphoshikimic acid + H+_p+1 | cytoplasm | 2.5.1.19 | COBRAProtein41 [YALI1F16984g] | -
R774: tyrosine transaminase | L-glutamate + 3-(4-hydroxyphenyl)pyruvate → 2-oxoglutarate + L-tyrosine | peroxisome | 2.6.1.5, 2.6.1.1 | YALI1_B03198g [YALI1B03198g] or YALI1_F36966g [YALI1F36966g] | -

Genes: YALI1_B26153g, YALI1_C09308g, COBRAProtein41, YALI1_B29243g, YALI1_D35787g, YALI1_E17754g, YALI1_D13963g, YALI1_E20751g, YALI1_D22237g, YALI1_E24922g, YALI1_B10130g, YALI1_B22549g, YALI1_F23441g, YALI1_E11370g, YALI1_F32232g, YALI1_B03198g, YALI1_F36966g, YALI1_C06681g, COBRAProtein977, COBRAProtein978